One subsystem of Path2Models BMID000000142663, a genome-scale metabolic model of Glaciecola psychrophila 170: 19 reactions and 23 genes.
The model assigns no subsystems; reactions are grouped by the KEGG pathway of their KEGG reaction, so a group may be only a fragment of its pathway. Arrows are two-way because the pipeline did not curate directions.

reaction | equation | compartment | EC | gene rule | PMID
6-phospho-D-gluconate:NADP+ 2-oxidoreductase (decarboxylating) | CO(2) + D-ribulose 5-phosphate(2-) + NADPH <=> 6-phosphonatooxy-D-gluconate + NADP(+) | intracellular | 1.1.1.-, 1.1.1.44 | C427_0759 | -
D-glucose-6-phosphate:NADP+ 1-oxidoreductase | H(+) + 6-O-phosphono-D-glucono-1,5-lactone + NADPH <=> NADP(+) + beta-D-glucose 6-phosphate(2-) | intracellular | 1.1.1.49 | C427_4555 | -
Isocitrate:NADP+ oxidoreductase (decarboxylating) | CO(2) + 2-oxoglutarate + NADPH <=> NADP(+) + isocitrate(3-) | intracellular | 1.1.1.42 | C427_2009 | -
glutathione:NADP+ oxidoreductase | H(+) + glutathione disulfide(2-) + NADPH <=> NADP(+) + 2 glutathione | intracellular | 1.6.4.2, 1.8.1.7 | C427_0179 | -
glutathione:hydrogen-peroxide oxidoreductase | hydrogen peroxide + 2 glutathione <=> glutathione disulfide(2-) + 2 H2O | intracellular | 1.11.1.9 | C427_2825 or C427_3933 | -
gamma-L-glutamyl-L-cysteine:glycine ligase (ADP-forming) | H(+) + glutathione + ADP + phosphate <=> glycine + ATP + L-gamma-glutamyl-L-cysteinate(1-) | intracellular | 6.3.2.3 | C427_4242 | -
L-glutamate:L-cysteine gamma-ligase (ADP-forming) | H(+) + L-gamma-glutamyl-L-cysteinate(1-) + ADP + phosphate <=> ATP + L-cysteine zwitterion + L-glutamate | intracellular | 6.3.2.2 | C427_3574 | -
L-cysteinylglycine dipeptidase | H2O + L-cysteinylglycine <=> glycine + L-cysteine zwitterion | intracellular | 3.4.11.1, 3.4.11.2, 3.4.11.23, 3.4.13.-, 3.4.13.18, 3.4.13.3 | C427_2925 or C427_0737 or C427_0532 | -
R04951 | H2O + R-S-Cysteinylglycine <=> S-alkyl-L-cysteine + glycine | intracellular | 3.4.11.1, 3.4.11.2, 3.4.11.23, 3.4.13.- | C427_2925 or C427_0737 or C427_0532 | -
(5-Glutamyl)-peptide:amino-acid 5-glutamyltransferase | H2O + R-S-Glutathione <=> H(+) + R-S-Cysteinylglycine + L-glutamate | intracellular | 2.3.2.2 | C427_0429 or C427_1217 or C427_3498 | -
glutathione gamma-glutamylaminopeptidase | H2O + glutathione <=> L-cysteinylglycine + L-glutamate | intracellular | 2.3.2.2, 3.4.11.4, 3.4.19.13 | C427_0429 or C427_1217 or C427_3498 | -
glutathione:L-amino-acid 5-glutamyltransferase | H(+) + an L-amino acid + glutathione <=> 5-L-glutamyl amino acid + L-cysteinylglycine | intracellular | 2.3.2.2 | C427_0429 or C427_1217 or C427_3498 | -
5-oxo-L-proline amidohydrolase (ATP-hydrolysing) | 2 H2O + ATP + 5-oxo-L-prolinate <=> H(+) + ADP + L-glutamate + phosphate | intracellular | 3.5.2.9 | C427_0368 | -
RX:glutathione R-transferase | hexyl group + R-S-Glutathione <=> glutathione + RX | intracellular | 2.5.1.18 | C427_1335 or C427_2601 or C427_4685 or C427_4800 or C427_4922 or C427_5139 | -
gamma-L-glutamyl-L-cysteinyl-glycine:spermidine ligase (ADP-forming) | H(+) + glutathionylspermidinium(2+) + ADP + phosphate <=> spermidine(3+) + ATP + glutathione | intracellular | 6.3.1.8, 6.3.1.9 | C427_5446 | -
gamma-L-glutamyl-L-cysteinyl-glycine:spermidine amidase | spermidine(3+) + glutathione <=> glutathionylspermidinium(2+) + H2O | intracellular | 3.5.1.-, 3.5.1.78 | C427_5446 | -
S-adenosylmethioninamine:putrescine 3-aminopropyltransferase | H(+) + spermidine(3+) + 5'-S-methyl-5'-thioadenosine <=> putrescine + S-adenosylmethioninaminium | intracellular | 2.5.1.16 | C427_2690 | -
S-adenosylmethioninamine:spermidine 3-aminopropyltransferase | H(+) + 5'-S-methyl-5'-thioadenosine + spermine(4+) <=> spermidine(3+) + S-adenosylmethioninaminium | intracellular | 2.5.1.16, 2.5.1.22 | C427_2690 | -
S-adenosylmethioninamine:cadaverine 3-aminopropyltransferase | H(+) + 5'-S-methyl-5'-thioadenosine + aminopropylcadaverine <=> S-adenosylmethioninaminium + cadaverine | intracellular | 2.5.1.16 | C427_2690 | -

Genes: C427_0759, C427_4555, C427_2690, C427_2925, C427_0737, C427_0532, C427_0429, C427_1217, C427_3498, C427_2825, C427_3933, C427_2009, C427_4242, C427_3574, C427_0368, C427_1335, C427_2601, C427_4685, C427_4800, C427_4922, C427_5139, C427_5446, C427_0179

Subsystem: Glutathione metabolism